Path2Models BMID000000140539: Biotin metabolism
Organism: Weissella koreensis (strain KACC 15510)
2 reactions and 1 gene.
The model assigns no subsystems; reactions are grouped by the KEGG pathway of their KEGG reaction, so a group may be only a fragment of its pathway. Arrows are two-way because the pipeline did not curate directions.

1. 3-hydroxyglutaryl-[acp]-methyl-ester:NADP+ oxidoreductase (MNXR61368_i), EC 1.1.1.100
   H(+) + NADPH + 3-Ketoglutaryl-[acp] methyl ester ⇌ NADP(+) + 3-Hydroxyglutaryl-[acp] methyl ester  (intracellular)
   Genes: WKK_RS04805 [WKK_04750]
   KEGG R10116

2. 3-hydroxypimeloyl-[acp]-methyl-ester:NADP+ oxidoreductase (MNXR61372_i), EC 1.1.1.100
   H(+) + NADPH + 3-Ketopimeloyl-[acp] methyl ester ⇌ NADP(+) + 3-Hydroxypimeloyl-[acp] methyl ester  (intracellular)
   Genes: WKK_RS04805 [WKK_04750]
   KEGG R10120